Pathway: Methane metabolism - Chlamydia pneumoniae CWL029
KEGG pathway cpn00680
Organism: Chlamydia pneumoniae CWL029 (Prokaryotes > Bacteria > Chlamydiota > Chlamydia)
Genes are placed on KEGG's reference pathway by orthology. The organism may not use every step.
Class: Metabolism > Energy metabolism

Reactions:
Glycine => L-Serine. 5,10-Methylenetetrahydrofolate + Glycine + H2O <=> Tetrahydrofolate + L-Serine (R00945, EC 2.1.2.1). Catalysed by glycine hydroxymethyltransferase: glyA (CPn_0521).
2-Phospho-D-glycerate <=> Phosphoenolpyruvate. 2-Phospho-D-glycerate <=> Phosphoenolpyruvate + H2O (R00658, EC 4.2.1.11). Catalysed by enolase 1/2/3: eno (CPn_0800).
Oxaloacetate => (S)-Malate. (S)-Malate + NAD+ <=> Oxaloacetate + NADH + H+ (R00342, EC 1.1.1.37). Catalysed by malate dehydrogenase: mdhC (CPn_1028).
(2R)-3-Sulfolactate => 3-Sulfopyruvate. (2R)-3-Sulfolactate + NAD+ <=> 3-Sulfopyruvate + NADH + H+ (R07136, EC 1.1.1.37). Catalysed by malate dehydrogenase: mdhC.
Glycerone phosphate <=> D-Fructose 1,6-bisphosphate. D-Fructose 1,6-bisphosphate <=> Glycerone phosphate + D-Glyceraldehyde 3-phosphate (R01068, EC 4.1.2.13). Catalysed by fructose-bisphosphate aldolase, class I: dhnA (CPn_0281).
D-Fructose 6-phosphate => D-Fructose 1,6-bisphosphate. ATP + D-Fructose 6-phosphate <=> ADP + D-Fructose 1,6-bisphosphate (R00756, EC 2.7.1.11). Catalysed by 6-phosphofructokinase 1: pfkA_2 (CPn_0208).
L-Serine => 5,10-Methylenetetrahydromethanopterin. L-Serine + 5,6,7,8-Tetrahydromethanopterin <=> 5,10-Methylenetetrahydromethanopterin + Glycine + H2O (R09099, EC 2.1.2.1). Catalysed by glycine hydroxymethyltransferase: glyA.
2-Phospho-D-glycerate <=> 3-Phospho-D-glycerate (R01518, EC 5.4.2.11). Catalysed by 2,3-bisphosphoglycerate-dependent phosphoglycerate mutase: pgmA (CPn_0863).
